One subsystem of 1189613.3 (emmamglass/ProbioticsAndWomensHealth), a genome-scale metabolic model of Staphylococcus massiliensis CCUG 55927: 6 reactions and 9 genes.
The model file names no subsystems; reactions are grouped by the subsystem or pathway that their identifiers have in BiGG, VMH, KEGG or MetaCyc, so a group may be only a fragment of its pathway.
Gene identifiers with a prefix, such as aoi:AORI_3202, appear to be sequence matches in KEGG and can belong to other species.

1. 4-isopropenyl-7-methyloxepan-2-one lactonohydrolase, EC 3.1.1.83
   (4S,7R)-4-Isopropenyl-7-methyl-2-oxo-oxepanone + H2O → (3S)-6-Hydroxy-3-isopropenyl-heptanoate + H+  (cytosol)
   Genes: aoi:AORI_3202 or lmoi:VV02_16325 or lmoi:VV02_08280

2. Aldehyde:NAD+ oxidoreductase, EC 1.2.1.3
   Perillaldehyde + H2O + NAD ⇌ Perillic acid + NADH + 2 H+  (cytosol)
   Genes: scap:AYP1020_1309 or sld:T261_0279 or scoh:BZ166_08815 or sfq:C7J90_04995

3. limonene,NADPH:oxygen oxidoreductase, EC 1.14.13.107
   (+)-Limonene + NADPH + O2 + H+ → Limonene oxide + H2O + NADP  (cytosol)
   Genes: cmb:CSW64_14700 or spha:D3Y57_19625

4. (S)-limonene,NADH:oxygen oxidoreductase, EC 1.14.13.107
   Limonene + NADH + O2 + H+ → (4S)-Limonene-1,2-epoxide + H2O + NAD  (cytosol)
   Genes: cmb:CSW64_14700 or spha:D3Y57_19625

5. Limonene 1,2-Monooxygenase, EC 1.14.13.107
   NADH + O2 + H+ + (+)-Limonene → H2O + NAD + Limonene oxide  (cytosol)
   Genes: cmb:CSW64_14700 or spha:D3Y57_19625

6. (S)-limonene,NADPH:oxygen oxidoreductase, EC 1.14.13.107
   NADPH + O2 + H+ + Limonene → H2O + NADP + (4S)-Limonene-1,2-epoxide  (cytosol)
   Genes: cmb:CSW64_14700 or spha:D3Y57_19625

Subsystem: Limonene and pinene degradation